iCN718 strain model 470.1866: Glyoxylate and dicarboxylate metabolism
Organism: Acinetobacter baumannii strain 470.1866
9 reactions and 10 genes.

- Isocitrate ⇌ Glyoxylate + Succinate in the cytosol. Isocitrate lyase (EC 4.1.3.1), encoded by ABAYE2783.
- Acetyl-CoA + Glyoxylate + H2O → Coenzyme A + H+ + L-Malate in the cytosol. Malate synthase (EC 2.3.3.9), encoded by ABAYE2053.
- Formate + Nicotinamide adenine dinucleotide → CO2 + Nicotinamide adenine dinucleotide - reduced in the cytosol. Formate dehydrogenase (EC 1.2.1.2), encoded by ABAYE0850.
- Glycolaldehyde + H2O + Nicotinamide adenine dinucleotide → Glycolate C2H3O3 + 2 H+ + Nicotinamide adenine dinucleotide - reduced in the cytosol. Glycolaldehyde dehydrogenase (EC 1.2.1.21), no gene assigned.
- 2-Phosphoglycolate + H2O → Glycolate C2H3O3 + Phosphate in the cytosol. Phosphoglycolate phosphatase (EC 3.1.3.18), encoded by ABAYE0081 or ABAYE2988 or ABAYE3373 or ABAYE3498 or ABAYE3835.
- 2-Hydroxy-3-oxopropanoate + H+ + Nicotinamide adenine dinucleotide - reduced ⇌ (R)-Glycerate + Nicotinamide adenine dinucleotide in the cytosol. Tartronate semialdehyde reductase (EC 1.1.1, 1.1.1.60), encoded by ABAYE1786.
- 2-Hydroxy-3-oxopropanoate + H+ + Nicotinamide adenine dinucleotide phosphate - reduced ⇌ (R)-Glycerate + Nicotinamide adenine dinucleotide phosphate in the cytosol. Tartronate semialdehyde reductase (NADP), encoded by ABAYE1786.
- Nicotinamide adenine dinucleotide + L-tartrate ⇌ H+ + Nicotinamide adenine dinucleotide - reduced + Oxaloglycolate C4H2O6 in the cytosol. Tartrate dehydrogenase (EC 1.1.1.93), encoded by ABAYE2964.
- Nicotinamide adenine dinucleotide + Meso Tartaric acid C4H4O6 ⇌ H+ + Nicotinamide adenine dinucleotide - reduced + Oxaloglycolate C4H2O6 in the cytosol. Tartrate dehydrogenase (EC 1.1.1.93), encoded by ABAYE2964.